Published model iNJ661: Methionine and cysteine metabolism
Organism: Mycobacterium tuberculosis H37Rv
2 reactions and 3 genes.
The model file names no subsystems; reactions are grouped by the subsystem or pathway that their identifiers have in BiGG, VMH, KEGG or MetaCyc, so a group may be only a fragment of its pathway.

1. adenosylhomocysteinase
   S-Adenosyl-L-homocysteine + H2O ⇌ Adenosine + L-Homocysteine  (cytosol)
   Genes: sahH [Rv3248c]

2. O-succinylhomoserine lyase reversible
   L-Cysteine + O-Succinyl-L-homoserine ⇌ L-Cystathionine + H+ + Succinate  (cytosol)
   Genes: metZ [Rv0391] and metB [Rv1079]

Genes: sahH, metZ, metB